Cardiolipin Biosynthesis CL(16:1(8Z)/20:4(5Z,8Z,11Z,14Z)/20:4(5Z,8Z,11Z,14Z)/18:1(8Z)) (SMP0209335)

Organism: Homo sapiens
Category: Metabolite Pathway / Metabolic

Summary
Cardiolipin (CL) is an important component of the inner mitochondrial membrane where it constitutes about 20% of the total lipid composition. It is essential for the optimal function of numerous enzymes that are involved in mitochondrial energy metabolism (Wikipedia). Cardiolipin biosynthesis occurs mainly in the mitochondria, but there also exists an alternative synthesis route for CDP-diacylglycerol that takes place in the endoplasmic reticulum. This second route may supplement this pathway. All membrane-localized enzymes are coloured dark green in the image. First, dihydroxyacetone phosphate (or glycerone phosphate) from glycolysis is used by the cytosolic enzyme glycerol-3-phosphate dehydrogenase [NAD(+)] to synthesize sn-glycerol 3-phosphate. Second, the mitochondrial outer membrane enzyme glycerol-3-phosphate acyltransferase esterifies an acyl-group to the sn-1 position of sn-glycerol 3-phosphate to form 1-acyl-sn-glycerol 3-phosphate (lysophosphatidic acid or LPA). Third, the enzyme 1-acyl-sn-glycerol-3-phosphate acyltransferase converts LPA into phosphatidic acid (PA or 1,2-diacyl-sn-glycerol 3-phosphate) by esterifying an acyl-group to the sn-2 position of the glycerol backbone. PA is then transferred to the inner mitochondrial membrane to continue cardiolipin synthesis. Fourth, magnesium-dependent phosphatidate cytidylyltransferase catalyzes the conversion of PA into CDP-diacylglycerol. Fifth, CDP-diacylglycerol--glycerol-3-phosphate 3-phosphatidyltransferase synthesizes phosphatidylglycerophosphate (PGP). Sixth, phosphatidylglycerophosphatase and protein-tyrosine phosphatase dephosphorylates PGP to form phosphatidylglycerol (PG). Last, cardiolipin synthase catalyzes the synthesis of cardiolipin by transferring a phosphatidyl group from a second CDP-diacylglycerol to PG. It requires a divalent metal cation cofactor.

References
PMID 16678169, PMID 21173190, PMID 22409430, PMID 16460752, PMID 24549054, PMID 7772607, PMID 14702039, PMID 17974005